Purine metabolism in Corynebacterium genitalium ATCC 33030
Subsystem of 585529.3 (emmamglass/ProbioticsAndWomensHealth), a genome-scale metabolic model of Corynebacterium genitalium ATCC 33030. It holds 73 reactions and 85 genes.
The model file names no subsystems; reactions are grouped by the subsystem or pathway that their identifiers have in BiGG, VMH, KEGG or MetaCyc, so a group may be only a fragment of its pathway.
Gene identifiers with a prefix, such as ppq:PPSQR21_016370, appear to be sequence matches in KEGG and can belong to other species.

- AMP + H2O -> Adenosine + Phosphate in the cytosol. 5'-Nucleotidase (EC 3.1.3.5), encoded by ppq:PPSQR21_016370 or bln:Blon_2163 or bll:BLJ_1449 or scya:EJ357_42125 or vim:GWK91_15975 or csan:E3227_10920 or bana:BARAN1_0251.
- H2O + Adenosine <-> Adenine + beta-D-Ribofuranose in the cytosol. N-Ribosyladenine Ribohydrolase (EC 3.2.2.1, 3.2.2.7), encoded by csan:E3227_08275 or cuv:CUREI_04815.
- H2O + AMP <-> alpha-D-Ribose 5-phosphate + Adenine in the cytosol. Amp Phosphoribohydrolase (EC 3.2.2.4), encoded by csan:E3227_03745 or slac:SKTS_15130.
- PRPP + Adenine -> PPi + AMP + H+ in the cytosol. ADENPRIBOSYLTRAN-RXN (EC 2.4.2.7, 2.4.2.8), encoded by syf:Synpcc7942_2454 or cuv:CUREI_09810 or cuv:CUREI_06725.
- H2O + Inosine <-> HYXN + beta-D-Ribofuranose in the cytosol. Inosinase (EC 3.2.2.1, 3.2.2.2), encoded by csan:E3227_08275 or cuv:CUREI_04815.
- HYXN + PRPP -> PPi + H+ + IMP in the cytosol. Hypoxanthine Phosphoribosyltransferase (EC 2.4.2.8), encoded by cuv:CUREI_09810.
- IMP + H2O <-> Inosine + Phosphate in the cytosol. 5'-AMP nucleotidase (EC 3.1.3.5, 3.1.3.99), encoded by ppq:PPSQR21_016370 or bln:Blon_2163 or bll:BLJ_1449 or scya:EJ357_42125 or vim:GWK91_15975 or csan:E3227_10920 or bana:BARAN1_0251.
- H2O + NAD + IMP <-> NADH + H+ + XMP in the cytosol. IMP dehydrogenase (EC 1.1.1.205), encoded by csan:E3227_02065 or mla:Mlab_1382 or cgs:C624_03795.
- XMP + H2O -> Xanthosine + Phosphate in the cytosol. Xanthosine 5'-Phosphate Phosphohydrolase (EC 3.1.3.5), encoded by ppq:PPSQR21_016370 or bln:Blon_2163 or bll:BLJ_1449 or scya:EJ357_42125 or vim:GWK91_15975 or csan:E3227_10920 or bana:BARAN1_0251.
- H2O + Xanthosine <-> D-Ribose + XAN in the cytosol. RXN0-363 (EC 3.2.2.1, 3.2.2.8), encoded by csan:E3227_08275 or cuv:CUREI_04815.
- XAN + PRPP -> PPi + H+ + XMP in the cytosol. Xmp:Pyrophosphate Phosphoribosyltransferase (EC 2.4.2.22, 2.4.2.8), encoded by cuv:CUREI_09810.
- ATP + NH3 + XMP -> PPi + AMP + 3 H+ + GMP in the cytosol. Gmp Synthetase (EC 6.3.4.1, 6.3.5.2), encoded by cgv:CGLAU_06595 or cii:CIMIT_06540 or cgv:CGLAU_02335.
- GMP + H2O <-> Guanosine + Phosphate in the cytosol. 5'-AMP nucleotidase (EC 3.1.3.5), encoded by ppq:PPSQR21_016370 or bln:Blon_2163 or bll:BLJ_1449 or scya:EJ357_42125 or vim:GWK91_15975 or csan:E3227_10920 or bana:BARAN1_0251.
- H2O + Guanosine <-> Guanine + beta-D-Ribofuranose in the cytosol. Guanosine ribohydrolase (EC 3.2.2.1), encoded by csan:E3227_08275 or cuv:CUREI_04815.
- Guanine + PRPP -> PPi + H+ + GMP in the cytosol. Diphosphate 5-Phospho-Alpha-D-Ribosyltransferase (EC 2.4.2.22, 2.4.2.7, 2.4.2.8), encoded by syf:Synpcc7942_2454 or cuv:CUREI_09810 or cuv:CUREI_06725.
- ATP + H+ + GMP <-> ADP + GDP in the cytosol. Guanylate Kinase (EC 2.7.4.8), encoded by pvn:A7sIIA15_03470 or cstr:CBE89_07600.
- H2O + ATP + L-Glutamine + XMP -> PPi + AMP + L-Glutamate + 3 H+ + GMP in the cytosol. GMP synthase (EC 6.3.5.2), encoded by cgv:CGLAU_06595 or cii:CIMIT_06540 or cgv:CGLAU_02335.
- GTP + L-Aspartate + IMP -> Phosphate + GDP + 2 H+ + Adenylosuccinate in the cytosol. ADENYLOSUCCINATE-SYNTHASE-RXN (EC 6.3.4.4), encoded by cii:CIMIT_10535.
- Adenylosuccinate <-> AMP + Fumarate in the cytosol. 6-N-(1,2-dicarboxyethyl)AMP AMP-lyase (EC 4.3.2.2), encoded by csan:E3227_05735.
- SAICAR <-> Fumarate + AICAR in the cytosol. 6-N-(1,2-Dicarboxyethyl)Amp Amp-Lyase (EC 4.3.2.2), encoded by csan:E3227_05735.
- 10-Formyltetrahydrofolate + AICAR <-> FAICAR + Tetrahydrofolate in the cytosol. 10-Formyltetrahydrofolate:5'-phosphoribosyl-5-amino-4- (EC 2.1.2.3), encoded by cgv:CGLAU_03710.
- 10-Formyltetrahydrofolate + GAR <-> H+ + Tetrahydrofolate + N-Formyl-GAR in the cytosol. Phosphoribosylglycinamide Formyltransferase (EC 2.1.2.2), encoded by cmd:B841_04005.
- N-Formyl-GAR + H2O + ATP + L-Glutamine -> 5'-Phosphoribosylformylglycinamidine + ADP + Phosphate + L-Glutamate + H+ in the cytosol. Phosphoribosylformylglycinamidine Synthase (EC 6.3.5.3), encoded by opr:Ocepr_0685 or taci:TDSAC_1210.
- ATP + 5'-Phosphoribosylformylglycinamidine <-> AIR + ADP + Phosphate + H+ in the cytosol. Phosphoribosylformylglycinamidine Cyclo-Ligase (EC 6.3.3.1), encoded by cgv:CGLAU_10475.
- ATP + H2CO3 + AIR -> 5-phosphoribosyl-5-carboxyaminoimidazole + ADP + Phosphate + 2 H+ in the cytosol. 5-Amino-1-(5-Phospho-D-Ribosyl)Imidazole:Carbon-Dioxide Ligase (Adp-Forming) (EC 6.3.4.18), encoded by csan:E3227_01605.
- FAICAR -> H2O + IMP in the cytosol. IMP 1,2-hydrolase (decyclizing) (EC 2.1.2.3, 3.5.4.10), encoded by cgv:CGLAU_03710.
- dAMP + H2O -> Deoxyadenosine + Phosphate in the cytosol. 2'-Deoxyadenosine 5'-monophosphate phosphohydrolase (EC 3.1.3.5), encoded by ppq:PPSQR21_016370 or bln:Blon_2163 or bll:BLJ_1449 or scya:EJ357_42125 or vim:GWK91_15975 or csan:E3227_10920 or bana:BARAN1_0251.
- L-Aspartate + 5'-Phosphoribosyl-4-carboxy-5-aminoimidazole + ATP -> SAICAR + ADP + Phosphate + 2 H+ in the cytosol. Phosphoribosylaminoimidazole-Succinocarboxamide Synthetase (EC 6.3.2.6), encoded by pra:PALO_01055 or cii:CIMIT_10045.
- GDP + Phosphoenolpyruvate + H+ <-> GTP + Pyruvate in the cytosol. GTP:pyruvate 2-O-phosphotransferase (EC 2.7.1.40), encoded by cgv:CGLAU_08130.
- dGDP + Phosphoenolpyruvate + H+ <-> Pyruvate + dGTP in the cytosol. dATP:pyruvate O2-phosphotransferase (EC 2.7.1.40), encoded by cgv:CGLAU_08130.
- dADP + Phosphoenolpyruvate + H+ <-> dATP + Pyruvate in the cytosol. dATP:pyruvate 2-O-phosphotransferase (EC 2.7.1.40), encoded by cgv:CGLAU_08130.
- ATP + dADP <-> ADP + dATP in the cytosol. Dadp Phosphotransferase (EC 2.7.4.6), encoded by cii:CIMIT_09290.
- dGTP + H2O <-> Triphosphate + Deoxyguanosine + H+ in the cytosol. dGTP triphosphohydrolase (EC 3.1.5.1), encoded by cii:CIMIT_08930.
- ATP + dGDP <-> ADP + dGTP in the cytosol. Dgdp Phosphotransferase (EC 2.7.4.6), encoded by cii:CIMIT_09290.
- H2O + dGTP -> PPi + 2 H+ + dGMP in the cytosol. 2'-Deoxyguanosine 5'-triphosphate diphosphohydrolase (EC 3.6.1.-, 3.6.1.19), encoded by cst:CLOST_0588 or cgv:CGLAU_10130 or csp:WM42_0469.
- dGMP + H2O -> Deoxyguanosine + Phosphate in the cytosol. 2'-Deoxyguanosine 5'-monophosphate phosphohydrolase (EC 3.1.3.5), encoded by ppq:PPSQR21_016370 or bln:Blon_2163 or bll:BLJ_1449 or scya:EJ357_42125 or vim:GWK91_15975 or csan:E3227_10920 or bana:BARAN1_0251.
- ATP + H+ + dGMP <-> ADP + dGDP in the cytosol. Dgmp Phosphotransferase (EC 2.7.4.12, 2.7.4.8), encoded by pvn:A7sIIA15_03470 or cstr:CBE89_07600.
- GDP + trdrd <-> H2O + dGDP + trdox in the cytosol. 2'-Deoxyguanosine 5'-diphosphate:oxidized-thioredoxin (EC 1.17.4.1), encoded by cii:CIMIT_09660 or bfr:BF2693 or cgv:CGLAU_10210 or pzi:CWO85_01355.
- ADP + trdrd <-> H2O + dADP + trdox in the cytosol. 2'-Deoxyadenosine 5'-diphosphate:oxidized-thioredoxin (EC 1.17.4.1), encoded by cii:CIMIT_09660 or bfr:BF2693 or cgv:CGLAU_10210 or pzi:CWO85_01355.
- ATP + H+ + dAMP <-> ADP + dADP in the cytosol. Atp:Damp Phosphotransferase (EC 2.7.4.11, 2.7.4.3), encoded by cee:CENDO_02100.
- 5'-Phosphoribosyl-4-carboxy-5-aminoimidazole -> 5-phosphoribosyl-5-carboxyaminoimidazole + H+ in the cytosol. 5-carboxyamino-1-(5-phospho-D-ribosyl)imidazole carboxymutase (EC 5.4.99.18), encoded by cax:CATYP_02660 or csan:E3227_01600.
- APS + PPi -> Sulfate + ATP in the cytosol. Sulfate Adenylyltransferase (EC 2.7.7.4), encoded by rpc:RPC_4017 or bbt:BBta_6984 or cgv:CGLAU_11220 or rpx:Rpdx1_0803 or cuv:CUREI_10180 or xau:Xaut_1400 or alus:STSP2_00020 or pht:BLM14_12880.
- ATP + APS <-> 3-phosphoadenylylsulfate + ADP + H+ in the cytosol. Adenylylsulfate Kinase (EC 2.7.1.25), encoded by rpc:RPC_4017 or bbt:BBta_6984 or rpx:Rpdx1_0803 or xau:Xaut_1400 or alus:STSP2_00020 or pht:BLM14_12880.
- H2O + ATP -> ADP + Phosphate + H+ in the cytosol. 3.6.4.9-RXN (EC 3.6.1.15, 3.6.1.3, 3.6.1.5), encoded by ral:Rumal_3721 or cua:CU7111_0109 or gmc:GY4MC1_1769 or dni:HX89_02995 or gps:C427_1952 or pfr:PFREUD_20780 or sit:TM1040_2080 or csan:E3227_04515.
- ATP + GTP <-> AMP + 2 H+ + Guanosine 5'-triphosphate,3'-diphosphate in the cytosol. Gtp Diphosphokinase (EC 2.7.6.5), encoded by cii:CIMIT_06965.
- Guanosine 5'-triphosphate,3'-diphosphate + H2O -> Guanosine 3',5'-bis(diphosphate) + Phosphate + H+ in the cytosol. Guanosine-5'-Triphosphate,3'-Diphosphate Pyrophosphatase (EC 3.6.1.11, 3.6.1.40), encoded by crd:CRES_1615 or cii:CIMIT_08835 or cgv:CGLAU_01305.
- H2O + Guanosine 3',5'-bis(diphosphate) -> PPi + GDP in the cytosol. Guanosine-3',5'-bis(diphosphate) 3'-pyrophosphohydrolase (EC 3.1.7.2), encoded by cii:CIMIT_06965.
- H2O + L-Glutamine + PRPP -> 5-Phosphoribosylamine + PPi + L-Glutamate + H+ in the cytosol. Glutamine Ribosylpyrophosphate 5-Phosphate Amidotransferase (EC 2.4.2.14), encoded by cii:CIMIT_09995.
- ATP + Glycine + 5-Phosphoribosylamine -> ADP + Phosphate + H+ + GAR in the cytosol. Phosphoribosylglycinamide Synthetase (EC 6.3.4.13), encoded by cii:CIMIT_10060.
- 5-Amino-4-imidazolecarboxyamide + PRPP -> AICAR + PPi + H+ in the cytosol. 1-(5'-Phosphoribosyl)-5-Amino-4-Imidazolecarboxamide:Pyrophosphate Phosphoribosyltransferase (EC 2.4.2.7), encoded by syf:Synpcc7942_2454 or cuv:CUREI_06725.
- ATP -> cAMP + PPi + H+ in the cytosol. Adenylate Cyclase, Nucleus (EC 4.6.1.1), encoded by lfs:HFV01_24045 or cgv:CGLAU_00940 or mxa:MXAN_6571 or sper:EW093_04335 or emx:FKV68_21460 or bof:FQV39_14950 or mtun:MTUNDRAET4_3141 or fre:Franean1_6440 or aba:Acid345_2395 or rrs:RoseRS_2694 or ter:Tery_3412.
- H2O + cAMP -> AMP + H+ in the cytosol. Adenosine 3',5'-Phosphate 5'-Nucleotidohydrolase, Nucleus (EC 3.1.4.17, 3.1.4.53), encoded by sus:Acid_2404.
- GTP -> cGMP + PPi + H+ in the cytosol. Guanylate Cyclase, Nucleus (EC 4.6.1.1, 4.6.1.2), encoded by lfs:HFV01_24045 or cgv:CGLAU_00940 or mxa:MXAN_6571 or sper:EW093_04335 or emx:FKV68_21460 or bof:FQV39_14950 or mtun:MTUNDRAET4_3141 or fre:Franean1_6440 or aba:Acid345_2395 or rrs:RoseRS_2694 or ter:Tery_3412.
- ATP + APS -> AppppA + Sulfate + H+ in the cytosol. APS:ATP adenylyltransferase (EC 2.7.7.53), encoded by cgv:CGLAU_07080 or cef:CE0265.
- H2O + AppppA <-> ATP + AMP + H+ in the cytosol. P1,P4-Bis(5'-Adenosyl)-Tetraphosphate Adenylohydrolase (EC 3.6.1.17, 3.6.1.61), encoded by rch:RUM_04020 or tth:TT_C1859.
- ATP + ADP -> Phosphate + H+ + AppppA in the cytosol. ADP:ATP adenylyltransferase (EC 2.7.7.53), encoded by cgv:CGLAU_07080 or cef:CE0265.
- XppppX + H2O -> XTP + H+ + XMP in the cytosol. P1,P4-Bis(5'-nucleosyl)-tetraphosphate nucleotidohydrolase (EC 3.6.1.17), encoded by rch:RUM_04020 or tth:TT_C1859.
- XTP + H2O -> PPi + 2 H+ + XMP in the cytosol. XTP pyrophosphohydrolase (EC 3.6.1.-, 3.6.1.19, 3.6.1.66), encoded by cst:CLOST_0588 or cgv:CGLAU_10130 or csp:WM42_0469.
- GppppG + H2O -> GTP + H+ + GMP in the cytosol. Bis(5'-Nucleosyl)-Tetraphosphatase (Asymmetrical) (EC 3.6.1.17), encoded by rch:RUM_04020 or tth:TT_C1859.
- ATP + IDP <-> ADP + ITP in the cytosol. ATP:IDP phosphotransferase (EC 2.7.4.6), encoded by cii:CIMIT_09290.
- H2O + ITP -> PPi + 2 H+ + IMP in the cytosol. Inosine 5'-triphosphate pyrophosphohydrolase (EC 3.6.1.-, 3.6.1.19, 3.6.1.8), encoded by cst:CLOST_0588 or cgv:CGLAU_10130 or csp:WM42_0469.
- ->. ATP:ADP phosphatransferase, encoded by cii:CIMIT_09290. Closed in the default model.
- ATP + GDP <-> ADP + GTP in the cytosol. Gdp Phosphotransferase (EC 2.7.4.6), encoded by cii:CIMIT_09290.
- dIDP + ATP <-> dITP + ADP in the cytosol. Atp:Didp Phosphotransferase (EC 2.7.4.6), encoded by cii:CIMIT_09290.
- H2O + dITP -> dIMP + PPi + 2 H+ in the cytosol. 2'-Deoxyinosine-5'-triphosphate pyrophosphohydrolase (EC 3.6.1.-, 3.6.1.19), encoded by cst:CLOST_0588 or cgv:CGLAU_10130 or csp:WM42_0469.
- 2',3'-Cyclic GMP + H2O <-> Gp + H+ in the cytosol. 2',3'-Cyclic GMP 3'-nucleotidohydrolase (EC 3.1.4.16), encoded by vim:GWK91_15975.
- H2O + Gp -> Phosphate + Guanosine in the cytosol. 3'-nucleotidase (GMP) (EC 3.1.3.6), encoded by vim:GWK91_15975.
- 2',3'-Cyclic AMP + H2O <-> 3'-AMP + H+ in the cytosol. 2',3'-Cyclic AMP 3'-nucleotidohydrolase (EC 3.1.4.16), encoded by vim:GWK91_15975.
- H2O + 3'-AMP -> Phosphate + Adenosine in the cytosol. 3'-Adenosine monophosphate phosphohydrolase (EC 3.1.3.6), encoded by vim:GWK91_15975.
- ADPribose + H2O -> AMP + 2 H+ + ribose-5-phosphate in the cytosol. Adp-Ribose Pyrophosphatase (EC 3.6.1.-, 3.6.1.13, 3.6.1.21), encoded by mta:Moth_1504.
- H2O + GTP -> PPi + 2 H+ + GMP in the cytosol. GTP diphosphohydrolase (diphosphate-forming) (EC 3.6.1.19, 3.6.1.8), encoded by cst:CLOST_0588 or cgv:CGLAU_10130 or csp:WM42_0469.
- Urate + NADH + O2 + H+ -> 5-Hydroxyisourate + H2O + NAD in the cytosol. Urate,Nadh:Oxygen Oxidoreductase (5-Hydroxyisourate Forming) (EC 1.14.13.113), encoded by bfd:NCTC4823_00228.
- ATP + AMP + H+ <-> 2 ADP in the cytosol. Adenylokinase (EC 2.7.4.3), encoded by cee:CENDO_02100.

Genes: ppq:PPSQR21_016370, bln:Blon_2163, bll:BLJ_1449, scya:EJ357_42125, vim:GWK91_15975, csan:E3227_10920, bana:BARAN1_0251, cii:CIMIT_08930, pra:PALO_01055, cii:CIMIT_10045, cgv:CGLAU_08130, cax:CATYP_02660, csan:E3227_01600, cgv:CGLAU_06595, cii:CIMIT_06540, cgv:CGLAU_02335, rpc:RPC_4017, bbt:BBta_6984, cgv:CGLAU_11220, rpx:Rpdx1_0803, cuv:CUREI_10180, xau:Xaut_1400, alus:STSP2_00020, pht:BLM14_12880, ral:Rumal_3721, cua:CU7111_0109, gmc:GY4MC1_1769, dni:HX89_02995, gps:C427_1952, pfr:PFREUD_20780, sit:TM1040_2080, csan:E3227_04515, csan:E3227_03745, slac:SKTS_15130, crd:CRES_1615, cii:CIMIT_08835, cgv:CGLAU_01305, cii:CIMIT_06965, cii:CIMIT_09995, syf:Synpcc7942_2454, cuv:CUREI_09810, cuv:CUREI_06725, pvn:A7sIIA15_03470, cstr:CBE89_07600, opr:Ocepr_0685, taci:TDSAC_1210, lfs:HFV01_24045, cgv:CGLAU_00940, mxa:MXAN_6571, sper:EW093_04335, emx:FKV68_21460, bof:FQV39_14950, mtun:MTUNDRAET4_3141, fre:Franean1_6440, aba:Acid345_2395, rrs:RoseRS_2694, ter:Tery_3412, cgv:CGLAU_07080, cef:CE0265, sus:Acid_2404, csan:E3227_02065, mla:Mlab_1382, cgs:C624_03795, rch:RUM_04020, tth:TT_C1859, csan:E3227_08275, cuv:CUREI_04815, cii:CIMIT_09290, csan:E3227_05735, mta:Moth_1504, cst:CLOST_0588, cgv:CGLAU_10130, csp:WM42_0469, cmd:B841_04005, cii:CIMIT_09660, bfr:BF2693, cgv:CGLAU_10210, pzi:CWO85_01355, bfd:NCTC4823_00228, cgv:CGLAU_10475, cee:CENDO_02100, cii:CIMIT_10535, cii:CIMIT_10060, csan:E3227_01605, cgv:CGLAU_03710